Lipopolysaccharide Biosynthesis  Recycling in Escherichia coli str. K-12 substr. MG1655
Subsystem of OptFlux repository model iAF1260, a genome-scale metabolic model of Escherichia coli str. K-12 substr. MG1655. It holds 68 reactions and 47 genes.

1. ADP D glycero D manno heptose epimerase (AGMHE), EC 5.1.3.20
   ADP D glycero D manno heptose => ADP L glycero D manno heptose  (cytosol)
   Genes: rfaD [b3619]

2. enterobacterial common antigen transferase flippase cytoplasm to periplasm (ECAtpp)
   Undecaprenyl diphospho N acetylglucosamine N acetylmannosaminuronate N acetamido 4 6 dideoxy D galactose [cytosol] => Undecaprenyl diphospho N acetylglucosamine N acetylmannosaminuronate N acetamido 4 6 dideoxy D galactose [periplasm]
   Genes: wzxE [b3792]

3. enterobacterial common antigen polymerase periplasm (ECAP1pp)
   2 Undecaprenyl diphospho N acetylglucosamine N acetylmannosaminuronate N acetamido 4 6 dideoxy D galactose => enterobacterial common antigen x2 undecaprenyl diphosphate + H + Undecaprenyl diphosphate  (periplasm)
   Genes: wzyE [b3793] and wzzE [b3785]

4. enterobacterial common antigen polymerase periplasm (ECAP2pp)
   enterobacterial common antigen x2 undecaprenyl diphosphate + Undecaprenyl diphospho N acetylglucosamine N acetylmannosaminuronate N acetamido 4 6 dideoxy D galactose => enterobacterial common antigen x3 undecaprenyl diphosphate + H + Undecaprenyl diphosphate  (periplasm)
   Genes: wzyE [b3793] and wzzE [b3785]

5. enterobacterial common antigen polymerase periplasm (ECAP3pp)
   enterobacterial common antigen x3 undecaprenyl diphosphate + Undecaprenyl diphospho N acetylglucosamine N acetylmannosaminuronate N acetamido 4 6 dideoxy D galactose => enterobacterial common antigen x4 undecaprenyl diphosphate + H + Undecaprenyl diphosphate  (periplasm)
   Genes: wzyE [b3793] and wzzE [b3785]

6. enterobacterial common antigen x4 O antigen ligase periplasm (ECA4OALpp)
   core oligosaccharide lipid A + enterobacterial common antigen x4 undecaprenyl diphosphate => enterobacterial common antigen x4 core oligosaccharide lipid A + H + Undecaprenyl diphosphate  (periplasm)
   Genes: waaL [b3622]

7. enterobacterial common antigen x4 core oligosaccharide lipid A transport periplasm to extracellular (ECA4COLIPAtex)
   enterobacterial common antigen x4 core oligosaccharide lipid A [periplasm] => enterobacterial common antigen x4 core oligosaccharide lipid A [extra_organism]

8. 3 deoxy D manno octulosonic acid 8 phosphate synthase (KDOPS), EC 4.1.2.16
   D Arabinose 5 phosphate + H2O + Phosphoenolpyruvate => 3 Deoxy D manno octulosonate 8 phosphate + Phosphate  (cytosol)
   Genes: kdsA [b1215]

9. 3 deoxy manno octulosonate 8 phosphatase (KDOPP), EC 3.1.3.45
   H2O + 3 Deoxy D manno octulosonate 8 phosphate => 3 Deoxy D manno 2 octulosonate + Phosphate  (cytosol)
   Genes: kdsC [b3198]

10. 3 deoxy manno octulosonate cytidylyltransferase (KDOCT2), EC 2.7.7.38
   CTP + 3 Deoxy D manno 2 octulosonate => CMP 3 deoxy D manno octulosonate + Diphosphate  (cytosol)
   Genes: kdsB [b0918]

11. 3 deoxy D manno octulosonic acid transferase (MOAT), EC 2.4.99.12
   CMP 3 deoxy D manno octulosonate + 2 3 2 3 Tetrakis beta hydroxymyristoyl D glucosaminyl 1 6 beta D glucosamine 1 4 bisphosphate => CMP + H + KDO lipid IV A  (cytosol)
   Genes: waaA [b3633]

12. 3 deoxy D manno octulosonic acid transferase (MOAT2), EC 2.4.99.13
   CMP 3 deoxy D manno octulosonate + KDO lipid IV A => CMP + H + KDO 2 lipid IV A  (cytosol)
   Genes: waaA [b3633]

13. Endotoxin Synthesis lauroyl transferase (EDTXS1), EC 2.3.1.241
   Dodecanoyl ACP n C120ACP + KDO 2 lipid IV A => acyl carrier protein + KDO 2 lipid IV A with laurate  (cytosol)
   Genes: lpxL [b1054]

14. UDP N acetylglucosamine acyltransferase (UAGAAT), EC 2.3.1.129
   R 3 Hydroxytetradecanoyl acyl carrier protein + UDP N acetyl D glucosamine <=> acyl carrier protein + UDP 3 O 3 hydroxytetradecanoyl N acetylglucosamine  (cytosol)
   Genes: acpP [b1094] and lpxA [b0181]

15. UDP 3 O acetylglucosamine deacetylase (UHGADA), EC 3.5.1.108
   H2O + UDP 3 O 3 hydroxytetradecanoyl N acetylglucosamine => Acetate + UDP 3 O 3 hydroxytetradecanoyl D glucosamine  (cytosol)
   Genes: lpxC [b0096]

16. UDP 3 O 3 hydroxymyristoyl glucosamine acyltransferase (U23GAAT), EC 2.3.1.191
   R 3 Hydroxytetradecanoyl acyl carrier protein + UDP 3 O 3 hydroxytetradecanoyl D glucosamine => acyl carrier protein + H + UDP 2 3 bis 3 hydroxytetradecanoyl glucosamine  (cytosol)
   Genes: lpxD [b0179]

17. Lipid A disaccaride synthase (LPADSS), EC 2.4.1.182
   2 3 Bis 3 hydroxytetradecanoyl beta D glucosaminyl 1 phosphate + UDP 2 3 bis 3 hydroxytetradecanoyl glucosamine => H + Lipid A Disaccharide + UDP  (cytosol)
   Genes: lpxB [b0182]

18. Tetraacyldisaccharide 4 kinase (TDSK), EC 2.7.1.130
   ATP + Lipid A Disaccharide => ADP + H + 2 3 2 3 Tetrakis beta hydroxymyristoyl D glucosaminyl 1 6 beta D glucosamine 1 4 bisphosphate  (cytosol)
   Genes: lpxK [b0915]

19. UDP sugar hydrolase (USHD), EC 3.6.1.54
   H2O + UDP 2 3 bis 3 hydroxytetradecanoyl glucosamine => 2 H + 2 3 Bis 3 hydroxytetradecanoyl beta D glucosaminyl 1 phosphate + UMP  (cytosol)
   Genes: lpxH [b0524]

20. Endotoxin Synthesis myristoyl transferase (EDTXS2), EC 2.3.1.243
   KDO 2 lipid IV A with laurate + Myristoyl ACP n C140ACP => acyl carrier protein + KDO 2 lipid A  (cytosol)
   Genes: lpxM [b1855]

21. heptosyltransferase I LPS core synthesis (HEPT1), EC 2.4
   ADP L glycero D manno heptose + KDO 2 lipid A => ADP + H + heptosyl kdo2 lipidA  (cytosol)
   Genes: waaC [b3621]

22. heptosyltransferase II LPS core synthesis (HEPT2), EC 2
   ADP L glycero D manno heptose + heptosyl kdo2 lipidA => ADP + H + heptosyl heptosyl kdo2 lipidA  (cytosol)
   Genes: waaF [b3620]

23. LPS heptose kinase I LPS core synthesis (HEPK1)
   ATP + heptosyl heptosyl kdo2 lipidA => ADP + H + phospho heptosyl heptosyl kdo2 lipidA  (cytosol)
   Genes: waaP [b3630]

24. heptosyltransferase III LPS core synthesis (HEPT3)
   ADP L glycero D manno heptose + phospho heptosyl heptosyl kdo2 lipidA => ADP + H + heptosyl phospho heptosyl heptosyl kdo2 lipidA  (cytosol)
   Genes: waaQ [b3632]

25. LPS heptose kinase II LPS core synthesis (HEPK2)
   ATP + heptosyl phospho heptosyl heptosyl kdo2 lipidA => ADP + H + phospho heptosyl phospho heptosyl heptosyl kdo2 lipidA  (cytosol)
   Genes: waaY [b3625]

26. 3 deoxy D manno octulosonic acid transferase III LPS core biosynthesis (MOAT3C)
   CMP 3 deoxy D manno octulosonate + phospho heptosyl phospho heptosyl heptosyl kdo2 lipidA => CMP + H + kdo phospho heptosyl phospho heptosyl heptosyl kdo2 lipidA  (cytosol)
   Genes: waaZ [b3624]

27. rhamnosyltransferase I LPS core biosynthesis (RHAT1)
   dTDP L rhamnose + kdo phospho heptosyl phospho heptosyl heptosyl kdo2 lipidA => dTDP + H + inner core oligosaccharide lipid A E coli  (cytosol)
   Genes: waaS [b3629]

28. glucosyltransferase I LPS core synthesis (GLCTR1)
   inner core oligosaccharide lipid A E coli + UDPglucose => glucosyl inner core oligosaccharide lipid A + H + UDP  (cytosol)
   Genes: waaG [b3631]

29. galactosyltransferase I LPS core synthesis (GALT1)
   glucosyl inner core oligosaccharide lipid A + UDPglucose => galactosyl glucosyl inner core oligosaccharide lipid A + H + UDP  (cytosol)
   Genes: waaB [b3628]

30. glucosyltransferase II LPS core synthesis (GLCTR2)
   galactosyl glucosyl inner core oligosaccharide lipid A + UDPglucose => glucosyl galactosyl glucosyl inner core oligosaccharide lipid A + H + UDP  (cytosol)
   Genes: waaO [b3627]

31. glucosyltransferase III LPS core synthesis (GLCTR3)
   glucosyl galactosyl glucosyl inner core oligosaccharide lipid A + UDPglucose => glucosyl glucosyl galactosyl glucosyl inner core oligosaccharide lipid A + H + UDP  (cytosol)
   Genes: waaJ [b3626]

32. heptosyltransferase IV LPS core synthesis (HEPT4), EC 2.4.1.56
   ADP L glycero D manno heptose + glucosyl glucosyl galactosyl glucosyl inner core oligosaccharide lipid A => ADP + core oligosaccharide lipid A + H  (cytosol)
   Genes: waaU [b3623]

33. core oligosaccharide lipid A transport via ABC system periplasm (COLIPAabcpp)
   ATP [cytosol] + core oligosaccharide lipid A [cytosol] + H2O [cytosol] => ADP [cytosol] + H [cytosol] + Phosphate [cytosol] + core oligosaccharide lipid A [periplasm]
   Genes: msbA [b0914]

34. core oligosaccharide lipid A transport via vector periplasm to extracellular (COLIPAtex)
   core oligosaccharide lipid A [periplasm] => core oligosaccharide lipid A [extra_organism]

35. core oligosaccharide lipid Ahexadecanoate transferase n C160 extracellular membrane (LIPAHT2ex)
   core oligosaccharide lipid A + H + Hexadecanoate n C160 => H2O + hepta acylated core oligosaccharide lipid A E coli  (extra_organism)
   Genes: pagP [b0622]

36. 4 amino 4 deoxy L arabinotransferase LPS lipid A modification periplasmic face of membrane (LA4NTpp)
   core oligosaccharide lipid A + undecaprenyl phosphate 4 amino 4 deoxy L arabinose => 4 Amino 4 deoxy L arabinose modified core oligosaccharide lipid A + Undecaprenyl phosphate  (periplasm)
   Genes: arnT [b2257]

37. arabinose modified core oligosaccharide lipid A transport via vector periplasm to extracellular (ACOLIPAtex)
   4 Amino 4 deoxy L arabinose modified core oligosaccharide lipid A [periplasm] => 4 Amino 4 deoxy L arabinose modified core oligosaccharide lipid A [extra_organism]

38. undecaprenyl phosphate transport cytoplasm to periplasm (UDCPPtppi)
   Undecaprenyl phosphate [periplasm] => Undecaprenyl phosphate [cytosol]

39. undecaprenyl phosphate L Ara4FN transferase (UPLA4FNT)
   Undecaprenyl phosphate + uridine 5 diphospho beta 4 deoxy 4 formamido L arabinose => undecaprenyl phosphate 4 amino 4 formyl L arabinose + UDP  (cytosol)
   Genes: arnC [b2254]

40. undecaprenyl phosphate L Ara4FN formylase (UPLA4FNF)
   H2O + undecaprenyl phosphate 4 amino 4 formyl L arabinose => Formate + undecaprenyl phosphate 4 amino 4 deoxy L arabinose  (cytosol)

41. transport cytoplasm to periplasm (ULA4Ntppi)
   undecaprenyl phosphate 4 amino 4 deoxy L arabinose [cytosol] => undecaprenyl phosphate 4 amino 4 deoxy L arabinose [periplasm]

42. O16 anitgen x4 ligase periplasm (O16A4Lpp)
   core oligosaccharide lipid A + O16 antigen x4 undecaprenyl diphosphate => H + O16 antigen x4 core oligosaccharide lipid A + Undecaprenyl diphosphate  (periplasm)
   Genes: waaL [b3622]

43. O16 antigen x4 core oligosaccharide lipid A transport periplasm to extracellular (O16A4COLIPAtex)
   O16 antigen x4 core oligosaccharide lipid A [periplasm] => O16 antigen x4 core oligosaccharide lipid A [extra_organism]

44. lipid A transport via ABC system periplasm (LIPAabcpp)
   ATP [cytosol] + H2O [cytosol] + KDO 2 lipid A [cytosol] => ADP [cytosol] + H [cytosol] + Phosphate [cytosol] + KDO 2 lipid A [periplasm]
   Genes: msbA [b0914]

45. lipid A transport via vector periplasm to extracellular (LIPAtex)
   KDO 2 lipid A [periplasm] => KDO 2 lipid A [extra_organism]

46. Lipid Ahexadecanoate transferase n C160 extracellular membrane (LIPAHTex)
   H + Hexadecanoate n C160 + KDO 2 lipid A => H2O + hepta acylated KDO 2 lipid A  (extra_organism)
   Genes: pagP [b0622]

47. phosphoethanolamine transferase c C161 (PETNT161pp)
   KDO 2 lipid A + phosphatidylethanolamine dihexadec 9enoyl n C161 => 1 2 Diacyl sn glycerol dihexadec 9 enoyl n C161 + phosphoethanolamine KDO 2 lipid A  (periplasm)
   Genes: eptB [b3546]

48. phosphoethanolamine lipid A transport via vector periplasm to extracellular (ENLIPAtex)
   phosphoethanolamine KDO 2 lipid A [periplasm] => phosphoethanolamine KDO 2 lipid A [extra_organism]

49. phosphoethanolamine transferase c C161 (PETNT181pp)
   KDO 2 lipid A + phosphatidylethanolamine dioctadec 11 enoyl n C181 => 1 2 Diacyl sn glycerol dioctadec 11 enoyl n C181 + phosphoethanolamine KDO 2 lipid A  (periplasm)
   Genes: eptB [b3546]

50. Endotoxin Synthesis palmitoleoyl ACP (EDTXS3)
   cis hexadec 9 enoyl acyl carrier protein n C161 + KDO 2 lipid IV A => acyl carrier protein + KDO 2 lipid IV A with palmitoleoyl  (cytosol)
   Genes: lpxP [b2378]

51. Endotoxin Synthesis myristoyl transferase (EDTXS4)
   KDO 2 lipid IV A with palmitoleoyl + Myristoyl ACP n C140ACP => acyl carrier protein + cold adapted KDO 2 lipid A  (cytosol)
   Genes: lpxM [b1855]

52. lipid cold A transport via ABC system periplasm (LIPACabcpp)
   ATP [cytosol] + H2O [cytosol] + cold adapted KDO 2 lipid A [cytosol] => ADP [cytosol] + H [cytosol] + Phosphate [cytosol] + cold adapted KDO 2 lipid A [periplasm]
   Genes: msbA [b0914]

53. cold lipid A transport via vector periplasm to extracellular (CLIPAtex)
   cold adapted KDO 2 lipid A [periplasm] => cold adapted KDO 2 lipid A [extra_organism]

54. rhamanosyl N acetylglucosamyl undecaprenyl diphosphate O acetyltransferase LPS O16 antigen biosynthesis (O16AT)
   Acetyl CoA + rhamanosyl N acetylglucosamyl undecaprenyl diphosphate => O acetyl rhamanosyl N acetylglucosamyl undecaprenyl diphosphate + CoA  (cytosol)
   Genes: wbbJ [b2033]

55. glucosyltransferase I LPS O16 antigen biosynthesis (O16GLCT1)
   O acetyl rhamanosyl N acetylglucosamyl undecaprenyl diphosphate + UDPglucose => glucosyl O acetyl rhamanosyl N acetylglucosamyl undecaprenyl diphosphate + H + UDP  (cytosol)
   Genes: wbbK [b2032]

56. galactofuranosyltransferase LPS O16 antigen biosynthesis (O16GALFT)
   glucosyl O acetyl rhamanosyl N acetylglucosamyl undecaprenyl diphosphate + UDP D galacto 1 4 furanose => galactofuranosyl glucosyl O acetyl rhamanosyl N acetylglucosamyl undecaprenyl diphosphate + H + UDP  (cytosol)
   Genes: wbbI [b2034]

57. glucosyltransferase II LPS O16 antigen biosynthesis (O16GLCT2)
   galactofuranosyl glucosyl O acetyl rhamanosyl N acetylglucosamyl undecaprenyl diphosphate + UDPglucose => H + O16 antigen undecaprenyl diphosphate + UDP  (cytosol)

58. O16 antigen flippase cytoplasm to periplasm (O16AUNDtpp)
   O16 antigen undecaprenyl diphosphate [cytosol] => O16 antigen undecaprenyl diphosphate [periplasm]
   Genes: rfbX [b2037]

59. O16 antigen polymerase periplasm (O16AP1pp)
   2 O16 antigen undecaprenyl diphosphate => H + O16 antigen x2 undecaprenyl diphosphate + Undecaprenyl diphosphate  (periplasm)
   Genes: wbbH [b2035] and wzzB [b2027]

60. O16 antigen polymerase periplasm (O16AP2pp)
   O16 antigen x2 undecaprenyl diphosphate + O16 antigen undecaprenyl diphosphate => H + O16 antigen x3 undecaprenyl diphosphate + Undecaprenyl diphosphate  (periplasm)
   Genes: wbbH [b2035] and wzzB [b2027]

61. O16 antigen polymerase periplasm (O16AP3pp)
   O16 antigen x3 undecaprenyl diphosphate + O16 antigen undecaprenyl diphosphate => H + O16 antigen x4 undecaprenyl diphosphate + Undecaprenyl diphosphate  (periplasm)
   Genes: wbbH [b2035] and wzzB [b2027]

62. sedoheptulose 7 phosphate isomerase (S7PI), EC 5.3.1.28
   Sedoheptulose 7 phosphate => D Glycero D manno heptose 7 phosphate  (cytosol)
   Genes: gmhA [b0222]

63. D glycero D manno heptose 7 phosphate kinase (GMHEPK)
   ATP + D Glycero D manno heptose 7 phosphate => ADP + D Glycero D manno heptose 1 7 bisphosphate + H  (cytosol)
   Genes: hldE [b3052]

64. D glycero D manno heptose 1 7 bisphosphate phosphatase (GMHEPPA)
   D Glycero D manno heptose 1 7 bisphosphate + H2O => D Glycero D manno heptose 1 phosphate + Phosphate  (cytosol)
   Genes: gmhB [b0200]

65. D glycero D manno hepose 1 phosphate adenyltransferase (GMHEPAT), EC 2.7.7.70
   ATP + D Glycero D manno heptose 1 phosphate + H => ADP D glycero D manno heptose + Diphosphate  (cytosol)
   Genes: hldE [b3052]

66. UDP glucuronate C 4 decarboxylase (UDPGDC), EC 1.1.1.305
   NAD+ + UDP D glucuronate => CO2 + Nicotinamide adenine dinucleotide reduced + UDP 4 keto pyranose  (cytosol)
   Genes: arnA [b2255]

67. UDP 4 ketopentoseUDP 4 amino 4 deoxy L arabinose aminotransferase (UDPKAAT), EC 2.6.1.87
   L Glutamate + UDP 4 keto pyranose <=> 2 Oxoglutarate + uridine 5 diphospho beta 4 deoxy 4 amino L arabinose  (cytosol)
   Genes: arnB [b2253]

68. UDP L Ara4N formyltransferase (ULA4NFT), EC 2.1.2.13
   10 Formyltetrahydrofolate + uridine 5 diphospho beta 4 deoxy 4 amino L arabinose => H + 5 6 7 8 Tetrahydrofolate + uridine 5 diphospho beta 4 deoxy 4 formamido L arabinose  (cytosol)
   Genes: arnA [b2255]